Organism: Saccharomyces cerevisiae S288C
Source: YMDB

## Reactions of these enzymes among the pathway's metabolites
1. PA(12:0/18:0) + Hydrogen Ion + Cytidine triphosphate => Pyrophosphate + CDP-DG(12:0/18:0); enzyme: Phosphatidate cytidylyltransferase (CDS1), Phosphatidate cytidylyltransferase, mitochondrial (TAM41)
2. CDP-DG(12:0/18:0) + Glycerol 3-phosphate => PGP(12:0/18:0) + Hydrogen Ion + Cytidine monophosphate; enzyme: CDP-diacylglycerol--glycerol-3-phosphate 3-phosphatidyltransferase (PGS1)
3. PGP(12:0/18:0) + Water => Phosphate + PG(12:0/18:0); enzyme: Phosphatidylglycerophosphatase GEP4, mitochondrial (GEP4)
4. PG(12:0/18:0) + CDP-DG(20:1(11Z)/20:1(13Z)) => Cytidine monophosphate + Hydrogen Ion + CL(12:0/18:0/20:1(11Z)/20:1(13Z)); enzyme: Cardiolipin synthase (CRD1)
5. CL(12:0/18:0/20:1(11Z)/20:1(13Z)) => 1-MLCL(0:0/16:0/16:0/16:0); enzyme: Cld1p (N1P9W4)
6. 2-MLCL(16:0/16:0/16:0/0:0) => CL(12:0/18:0/20:1(11Z)/20:1(13Z)); enzyme: Taz1p (N1NWI7)

## Proteins
Probable 1-acyl-sn-glycerol-3-phosphate acyltransferase (SLC1, YDL052C, P33333); Glycerol-3-phosphate O-acyltransferase 1 (GPT1, YBL011W, P32784); Glycerol-3-phosphate O-acyltransferase 2 (GPT2, YKR067W, P36148); Lysophospholipid acyltransferase (ALE1, YOR175C, Q08548); CDP-diacylglycerol--glycerol-3-phosphate 3-phosphatidyltransferase (PGS1, YCL004W, P25578); Phosphatidate cytidylyltransferase (CDS1, YBR029C, P38221); Cardiolipin synthase (CRD1, YDL142C, Q07560); Lipase 5 (TGL5, YOR081C, Q12043); Lipase 4 (TGL4, YKR089C, P36165); Phosphatidylglycerophosphatase GEP4, mitochondrial (GEP4, YHR100C, P38812); Taz1p (N1NWI7); Cld1p (N1P9W4); Mitochondrial distribution and morphology protein 35 (MDM35, YKL053C-A, O60200); Mitochondrial distribution and morphology protein 10 (MDM10, YAL010C, P18409); Maintenance of mitochondrial morphology protein 1 (MMM1, YLL006W, P41800); Mitochondrial distribution and morphology protein 34 (MDM34, YGL219C, P53083); Phosphatidate cytidylyltransferase, mitochondrial (TAM41, YGR046W, P53230); Protein UPS1, mitochondrial (UPS1, YLR193C, Q05776); Lysophosphatidic acid:oleoyl-CoA acyltransferase 1 (LOA1, YPR139C, Q06508); Mitochondrial distribution and morphology protein 12 (MDM12, YOL009C, Q92328)

## Metabolites
Coenzyme A; Glycerol 3-phosphate; Pyrophosphate; LPA(16:0/0:0); Cytidine triphosphate; Palmityl-CoA; Dihydroxyacetone phosphate; Cytidine monophosphate; NADPH; NADP; hexadec-2-enoyl-CoA; palmitoyl-CoA; hydron; water; phosphate; PA(16:0/16:1(9Z)); CL(12:0/18:0/20:1(11Z)/20:1(13Z)); 1-MLCL(0:0/16:0/16:0/16:0); 2-MLCL(16:0/16:0/16:0/0:0); CDP-DG(12:0/18:0); CDP-DG(20:1(11Z)/20:1(13Z)); PA(12:0/18:0); PGP(12:0/18:0); PG(12:0/18:0); Glycerone phosphate

Pathway: Cardiolipin Biosynthesis CL(12:0/18:0/20:1(11Z)/20:1(13Z)) (PW007946)